# Metabolic pathways - Mycolicibacterium helvum (part 2 of 10)
KEGG pathway mhev01100
Organism: Mycolicibacterium helvum (Prokaryotes > Bacteria > Actinomycetota > Mycolicibacterium)
Derived from the reference map by orthology, which does not show that the pathway is active here.

## Valine/isoleucine biosynthesis, pyruvate => valine / 2-oxobutanoate => isoleucine (module M00019, complete in this genome)
4. (R)-2,3-Dihydroxy-3-methylbutanoate <=> 3-Methyl-2-oxobutanoic acid. (R)-2,3-Dihydroxy-3-methylbutanoate <=> 3-Methyl-2-oxobutanoic acid + H2O (R04441, EC 4.2.1.9). Catalysed by dihydroxy-acid dehydratase: ilvD (MHEL_19530).
5. 3-Methyl-2-oxobutanoic acid <=> L-Valine. L-Valine + 2-Oxoglutarate <=> 3-Methyl-2-oxobutanoic acid + L-Glutamate (R01214, EC 2.6.1.42). Catalysed by branched-chain amino acid aminotransferase: MHEL_04880, ilvE (MHEL_58950).
6. New starting compound: 2-Oxobutanoate <=> (S)-2-Aceto-2-hydroxybutanoate. Pyruvate + 2-Oxobutanoate <=> (S)-2-Aceto-2-hydroxybutanoate + CO2 (R08648, EC 2.2.1.6). Catalysed by acetolactate synthase I/II/III large subunit: MHEL_11390, ilvX, MHEL_38640, ilvB, MHEL_53970, alsS; acetolactate synthase I/III small subunit: ilvH.
7. (S)-2-Aceto-2-hydroxybutanoate <=> (R)-3-Hydroxy-3-methyl-2-oxopentanoate (R05069, EC 1.1.1.86). Catalysed by ketol-acid reductoisomerase: ilvC.
8. (R)-3-Hydroxy-3-methyl-2-oxopentanoate => (R)-2,3-Dihydroxy-3-methylpentanoate. (R)-2,3-Dihydroxy-3-methylpentanoate + NADP+ <=> (R)-3-Hydroxy-3-methyl-2-oxopentanoate + NADPH + H+ (R05068, EC 1.1.1.86). Catalysed by ketol-acid reductoisomerase: ilvC.
9. (R)-2,3-Dihydroxy-3-methylpentanoate <=> (S)-3-Methyl-2-oxopentanoic acid. (R)-2,3-Dihydroxy-3-methylpentanoate <=> (S)-3-Methyl-2-oxopentanoic acid + H2O (R05070, EC 4.2.1.9). Catalysed by dihydroxy-acid dehydratase: ilvD.
10. (S)-3-Methyl-2-oxopentanoic acid <=> L-Isoleucine. L-Isoleucine + 2-Oxoglutarate <=> (S)-3-Methyl-2-oxopentanoic acid + L-Glutamate (R02199, EC 2.6.1.42). Catalysed by branched-chain amino acid aminotransferase: MHEL_04880, ilvE.

## Glycolysis (Embden-Meyerhof pathway), glucose => pyruvate (module M00001, complete in this genome)
1. alpha-D-Glucose <=> alpha-D-Glucose 6-phosphate. ATP + alpha-D-Glucose <=> ADP + alpha-D-Glucose 6-phosphate (R01786, EC 2.7.1.2). Catalysed by glucokinase: MHEL_12390. Alternatively: Polyphosphate + alpha-D-Glucose <=> Polyphosphate + alpha-D-Glucose 6-phosphate (R02189, EC 2.7.1.63). Catalysed by polyphosphate glucokinase: MHEL_45720.
2. alpha-D-Glucose 6-phosphate <=> D-Fructose 6-phosphate. Reaction R13199 (pgi), as in step 9 of module M00004.
3. D-Fructose 6-phosphate <=> D-Fructose 1,6-bisphosphate. ATP + D-Fructose 6-phosphate <=> ADP + D-Fructose 1,6-bisphosphate (R00756, EC 2.7.1.11). Catalysed by 6-phosphofructokinase 2: MHEL_04590; ATP-dependent phosphofructokinase / diphosphate-dependent phosphofructokinase: pfkA (MHEL_42120).
4. D-Fructose 1,6-bisphosphate <=> Glycerone phosphate + D-Glyceraldehyde 3-phosphate (R01068, EC 4.1.2.13). Catalysed by fructose-bisphosphate aldolase, class I: MHEL_34700; fructose-bisphosphate aldolase, class II: fbaA (MHEL_16410), MHEL_49730; fructose-bisphosphate aldolase / 2-amino-3,7-dideoxy-D-threo-hept-6-ulosonate synthase: MHEL_37860.
5. Glycerone phosphate <=> D-Glyceraldehyde 3-phosphate. D-Glyceraldehyde 3-phosphate <=> Glycerone phosphate (R01015, EC 5.3.1.1). Catalysed by triosephosphate isomerase (TIM): tpiA (MHEL_48470).
6. D-Glyceraldehyde 3-phosphate <=> 3-Phospho-D-glyceroyl phosphate. D-Glyceraldehyde 3-phosphate + Orthophosphate + NAD+ <=> 3-Phospho-D-glyceroyl phosphate + NADH + H+ (R01061, EC 1.2.1.12). Catalysed by glyceraldehyde 3-phosphate dehydrogenase (phosphorylating): MHEL_40730, gapA (MHEL_48450).
7. 3-Phospho-D-glyceroyl phosphate <=> 3-Phospho-D-glycerate. ATP + 3-Phospho-D-glycerate <=> ADP + 3-Phospho-D-glyceroyl phosphate (R01512, EC 2.7.2.3). Catalysed by phosphoglycerate kinase: pgk (MHEL_48460).
8. 3-Phospho-D-glycerate <=> 2-Phospho-D-glycerate. 2-Phospho-D-glycerate <=> 3-Phospho-D-glycerate (R01518, EC 5.4.2.11). Catalysed by 2,3-bisphosphoglycerate-dependent phosphoglycerate mutase: gpmA (MHEL_14680).
9. 2-Phospho-D-glycerate <=> Phosphoenolpyruvate. 2-Phospho-D-glycerate <=> Phosphoenolpyruvate + H2O (R00658, EC 4.2.1.11). Catalysed by enolase 1/2/3: eno_1 (MHEL_33520), eno_2 (MHEL_40760).
10. Phosphoenolpyruvate <=> Pyruvate. ATP + Pyruvate <=> ADP + Phosphoenolpyruvate (R00200, EC 2.7.1.40). Catalysed by pyruvate kinase: pyk (MHEL_56230), MHEL_58270.

## Histidine biosynthesis, PRPP => histidine (module M00026, complete in this genome)
1. 5-Phospho-alpha-D-ribose 1-diphosphate <=> 1-(5-Phospho-D-ribosyl)-ATP. 1-(5-Phospho-D-ribosyl)-ATP + Diphosphate <=> ATP + 5-Phospho-alpha-D-ribose 1-diphosphate (R01071, EC 2.4.2.17). Catalysed by ATP phosphoribosyltransferase: hisG (MHEL_57640).
2. 1-(5-Phospho-D-ribosyl)-ATP <=> Phosphoribosyl-AMP. 1-(5-Phospho-D-ribosyl)-ATP + H2O <=> Phosphoribosyl-AMP + Diphosphate (R04035, EC 3.6.1.31). Catalysed by phosphoribosyl-ATP pyrophosphohydrolase: MHEL_57650.
3. Phosphoribosyl-AMP <=> 5-(5-Phospho-D-ribosylaminoformimino)-1-(5-phosphoribosyl)-imidazole-4-carboxamide. Phosphoribosyl-AMP + H2O <=> 5-(5-Phospho-D-ribosylaminoformimino)-1-(5-phosphoribosyl)-imidazole-4-carboxamide (R04037, EC 3.5.4.19). Catalysed by phosphoribosyl-AMP cyclohydrolase: hisI (MHEL_56420).
4. 5-(5-Phospho-D-ribosylaminoformimino)-1-(5-phosphoribosyl)-imidazole-4-carboxamide <=> N-(5'-Phospho-D-1'-ribulosylformimino)-5-amino-1-(5''-phospho-D-ribosyl)-4-imidazolecarboxamide (R04640, EC 5.3.1.16). Catalysed by phosphoribosyl isomerase A: priA_2 (MHEL_56450).
5. N-(5'-Phospho-D-1'-ribulosylformimino)-5-amino-1-(5''-phospho-D-ribosyl)-4-imidazolecarboxamide <=> D-erythro-1-(Imidazol-4-yl)glycerol 3-phosphate. N-(5'-Phospho-D-1'-ribulosylformimino)-5-amino-1-(5''-phospho-D-ribosyl)-4-imidazolecarboxamide + L-Glutamine <=> D-erythro-1-(Imidazol-4-yl)glycerol 3-phosphate + 1-(5'-Phosphoribosyl)-5-amino-4-imidazolecarboxamide + L-Glutamate (R04558, EC 4.3.2.10). Catalysed by imidazole glycerol-phosphate synthase subunit HisF: hisF (MHEL_56430); imidazole glycerol-phosphate synthase subunit HisH: hisH (MHEL_56460).
6. D-erythro-1-(Imidazol-4-yl)glycerol 3-phosphate <=> 3-(Imidazol-4-yl)-2-oxopropyl phosphate. D-erythro-1-(Imidazol-4-yl)glycerol 3-phosphate <=> 3-(Imidazol-4-yl)-2-oxopropyl phosphate + H2O (R03457, EC 4.2.1.19). Catalysed by imidazoleglycerol-phosphate dehydratase: hisB (MHEL_56470).
7. 3-(Imidazol-4-yl)-2-oxopropyl phosphate <=> L-Histidinol phosphate. L-Histidinol phosphate + 2-Oxoglutarate <=> 3-(Imidazol-4-yl)-2-oxopropyl phosphate + L-Glutamate (R03243, EC 2.6.1.9). Catalysed by histidinol-phosphate aminotransferase: MHEL_11360, pat (MHEL_24950), hisC (MHEL_56480).
8. L-Histidinol phosphate <=> L-Histidinol. L-Histidinol phosphate + H2O <=> L-Histidinol + Orthophosphate (R03013, EC 3.1.3.15). Catalysed by histidinol-phosphatase: MHEL_39210.
9. L-Histidinol <=> L-Histidinal. L-Histidinol + NAD+ <=> L-Histidinal + NADH + H+ (R03012, EC 1.1.1.23). Catalysed by histidinol dehydrogenase: hisD (MHEL_56490).
10. L-Histidinal <=> L-Histidine. L-Histidinal + H2O + NAD+ <=> L-Histidine + NADH + H+ (R01163, EC 1.1.1.23). Catalysed by histidinol dehydrogenase: hisD.

## Lysine biosynthesis, succinyl-DAP pathway, aspartate => lysine (module M00016, complete in this genome)
1. L-Aspartate <=> 4-Phospho-L-aspartate. ATP + L-Aspartate <=> ADP + 4-Phospho-L-aspartate (R00480, EC 2.7.2.4). Catalysed by aspartate kinase: ask (MHEL_26010).
2. 4-Phospho-L-aspartate <=> L-Aspartate 4-semialdehyde. L-Aspartate 4-semialdehyde + Orthophosphate + NADP+ <=> 4-Phospho-L-aspartate + NADPH + H+ (R02291, EC 1.2.1.11). Catalysed by aspartate-semialdehyde dehydrogenase: asd (MHEL_26020).
3. L-Aspartate 4-semialdehyde <=> (2S,4S)-4-Hydroxy-2,3,4,5-tetrahydrodipicolinate. L-Aspartate 4-semialdehyde + Pyruvate <=> (2S,4S)-4-Hydroxy-2,3,4,5-tetrahydrodipicolinate + H2O (R10147, EC 4.3.3.7). Catalysed by 4-hydroxy-tetrahydrodipicolinate synthase: MHEL_24510, dapA (MHEL_45140).
4. (2S,4S)-4-Hydroxy-2,3,4,5-tetrahydrodipicolinate <=> 2,3,4,5-Tetrahydrodipicolinate. 2,3,4,5-Tetrahydrodipicolinate + NAD+ + H2O <=> (2S,4S)-4-Hydroxy-2,3,4,5-tetrahydrodipicolinate + NADH + H+ (R04198, EC 1.17.1.8). Catalysed by 4-hydroxy-tetrahydrodipicolinate reductase: dapB_5 (MHEL_44400), dapB_6 (MHEL_45040). Alternatively: 2,3,4,5-Tetrahydrodipicolinate + NADP+ + H2O <=> (2S,4S)-4-Hydroxy-2,3,4,5-tetrahydrodipicolinate + NADPH + H+ (R04199, EC 1.17.1.8). Catalysed by 4-hydroxy-tetrahydrodipicolinate reductase: dapB_5, dapB_6.
5. 2,3,4,5-Tetrahydrodipicolinate <=> N-Succinyl-2-L-amino-6-oxoheptanedioate. Succinyl-CoA + 2,3,4,5-Tetrahydrodipicolinate + H2O <=> CoA + N-Succinyl-2-L-amino-6-oxoheptanedioate (R04365, EC 2.3.1.117). Catalysed by 2,3,4,5-tetrahydropyridine-2,6-dicarboxylate N-succinyltransferase: dapD (MHEL_08480).
6. N-Succinyl-2-L-amino-6-oxoheptanedioate <=> N-Succinyl-LL-2,6-diaminoheptanedioate. N-Succinyl-LL-2,6-diaminoheptanedioate + 2-Oxoglutarate <=> N-Succinyl-2-L-amino-6-oxoheptanedioate + L-Glutamate (R04475, EC 2.6.1.17). Catalysed by acetylornithine/N-succinyldiaminopimelate aminotransferase: argD_2 (MHEL_55240); N-succinyldiaminopimelate aminotransferase: MHEL_30300.
7. N-Succinyl-LL-2,6-diaminoheptanedioate <=> LL-2,6-Diaminoheptanedioate. N-Succinyl-LL-2,6-diaminoheptanedioate + H2O <=> Succinate + LL-2,6-Diaminoheptanedioate (R02734, EC 3.5.1.18). Catalysed by succinyl-diaminopimelate desuccinylase: dapE (MHEL_08470), MHEL_31630, MHEL_32240.
8. LL-2,6-Diaminoheptanedioate <=> meso-2,6-Diaminoheptanedioate (R02735, EC 5.1.1.7). Catalysed by diaminopimelate epimerase: dapF (MHEL_45490).
9. meso-2,6-Diaminoheptanedioate <=> L-Lysine. meso-2,6-Diaminoheptanedioate <=> L-Lysine + CO2 (R00451, EC 4.1.1.20). Catalysed by diaminopimelate decarboxylase: lysA_1 (MHEL_06640), MHEL_33650, lysA_2 (MHEL_46070), lysA_3 (MHEL_48220).

## Cobalamin biosynthesis, cobyrinate a,c-diamide => cobalamin (module M00122, complete in this genome)
1. Cob(II)yrinate a,c diamide <=> Adenosyl cobyrinate a,c diamide. 2 ATP + 2 Cob(II)yrinate a,c diamide + [Reduced NADPH---hemoprotein reductase] <=> 2 Triphosphate + 2 Adenosyl cobyrinate a,c diamide + [Oxidized NADPH---hemoprotein reductase] (R12184, EC 2.5.1.17). Catalysed by cob(I)alamin adenosyltransferase: MHEL_06410; cob(I)alamin adenosyltransferase: cobO (MHEL_44560).
2. Adenosyl cobyrinate a,c diamide <=> Adenosyl cobyrinate hexaamide. Adenosyl cobyrinate a,c diamide + 4 L-Glutamine + 4 ATP + 4 H2O <=> Adenosyl cobyrinate hexaamide + 4 L-Glutamate + 4 Orthophosphate + 4 ADP (R05225, EC 6.3.5.10). Catalysed by adenosylcobyric acid synthase: cobQ (MHEL_44250).
3. Adenosyl cobyrinate hexaamide <=> Adenosyl cobinamide. ATP + Adenosyl cobyrinate hexaamide + (R)-1-Aminopropan-2-ol <=> ADP + Orthophosphate + Adenosyl cobinamide (R07302, EC 6.3.1.10). Catalysed by adenosylcobinamide-phosphate synthase: cobD (MHEL_59580).
4. Adenosyl cobinamide <=> Adenosyl cobinamide phosphate. Adenosyl cobinamide + ATP <=> Adenosyl cobinamide phosphate + ADP (R05221, EC 2.7.1.156). Catalysed by adenosylcobinamide kinase / adenosylcobinamide-phosphate guanylyltransferase: cobU (MHEL_58920). Alternatively: Adenosyl cobinamide + GTP <=> Adenosyl cobinamide phosphate + GDP (R06558, EC 2.7.1.156). Catalysed by adenosylcobinamide kinase / adenosylcobinamide-phosphate guanylyltransferase: cobU.
  Alternative to steps 3-4: Adenosyl cobyrinate hexaamide <=> Adenosyl cobinamide phosphate. Adenosyl cobyrinate hexaamide + D-1-Aminopropan-2-ol O-phosphate + ATP <=> Adenosyl cobinamide phosphate + ADP + Orthophosphate (R06529, EC 6.3.1.10). Catalysed by adenosylcobinamide-phosphate synthase: cobD.
5. Adenosyl cobinamide phosphate <=> Adenosine-GDP-cobinamide. Adenosyl cobinamide phosphate + GTP <=> Adenosine-GDP-cobinamide + Diphosphate (R05222, EC 2.7.7.62). Catalysed by adenosylcobinamide kinase / adenosylcobinamide-phosphate guanylyltransferase: cobU.
6. New starting compound: Dimethylbenzimidazole <=> N1-(5-Phospho-alpha-D-ribosyl)-5,6-dimethylbenzimidazole. Nicotinate D-ribonucleotide + Dimethylbenzimidazole <=> Nicotinate + N1-(5-Phospho-alpha-D-ribosyl)-5,6-dimethylbenzimidazole + H+ (R04148, EC 2.4.2.21). Catalysed by nicotinate-nucleotide--dimethylbenzimidazole phosphoribosyltransferase: cobT (MHEL_58930).
7. N1-(5-Phospho-alpha-D-ribosyl)-5,6-dimethylbenzimidazole <=> alpha-Ribazole. N1-(5-Phospho-alpha-D-ribosyl)-5,6-dimethylbenzimidazole + H2O <=> alpha-Ribazole + Orthophosphate (R04594, EC 3.1.3.73). Catalysed by ribonuclease H / adenosylcobalamin/alpha-ribazole phosphatase: MHEL_59520.
8. Adenosine-GDP-cobinamide + alpha-Ribazole <=> Cobamide coenzyme. Cobamide coenzyme + GMP <=> Adenosine-GDP-cobinamide + alpha-Ribazole (R05223, EC 2.7.8.26). Catalysed by adenosylcobinamide-GDP ribazoletransferase: cobS (MHEL_58940).

## Gluconeogenesis, oxaloacetate => fructose-6P (module M00003, complete in this genome)
1. Oxaloacetate <=> Phosphoenolpyruvate. GTP + Oxaloacetate <=> GDP + Phosphoenolpyruvate + CO2 (R00431, EC 4.1.1.32). Catalysed by phosphoenolpyruvate carboxykinase (GTP): pckG (MHEL_19230). Alternatively: ITP + Oxaloacetate <=> IDP + Phosphoenolpyruvate + CO2 (R00726, EC 4.1.1.32). Catalysed by phosphoenolpyruvate carboxykinase (GTP): pckG.
2. Phosphoenolpyruvate <=> 2-Phospho-D-glycerate. Reaction R00658 (eno_1, eno_2), as in step 9 of module M00001.
3. 2-Phospho-D-glycerate <=> 3-Phospho-D-glycerate. Reaction R01518 (gpmA), as in step 8 of module M00001.
4. 3-Phospho-D-glycerate <=> 3-Phospho-D-glyceroyl phosphate. Reaction R01512 (pgk), as in step 7 of module M00001.
5. 3-Phospho-D-glyceroyl phosphate <=> D-Glyceraldehyde 3-phosphate. Reaction R01061 (MHEL_40730, gapA), as in step 6 of module M00001.
6. D-Glyceraldehyde 3-phosphate <=> Glycerone phosphate. Reaction R01015 (tpiA), as in step 5 of module M00001.
7. Glycerone phosphate + D-Glyceraldehyde 3-phosphate <=> D-Fructose 1,6-bisphosphate. Reaction R01068 (MHEL_34700, fbaA, MHEL_49730, MHEL_37860), as in step 4 of module M00001.
8. D-Fructose 1,6-bisphosphate <=> D-Fructose 6-phosphate. D-Fructose 1,6-bisphosphate + H2O <=> D-Fructose 6-phosphate + Orthophosphate (R00762, EC 3.1.3.11). Catalysed by fructose-1,6-bisphosphatase II: glpX (MHEL_10170); fructose-bisphosphatase: MHEL_36900.

## C5 isoprenoid biosynthesis, non-mevalonate pathway (module M00096, complete in this genome)
1. D-Glyceraldehyde 3-phosphate + Pyruvate <=> 1-Deoxy-D-xylulose 5-phosphate. Pyruvate + D-Glyceraldehyde 3-phosphate <=> 1-Deoxy-D-xylulose 5-phosphate + CO2 (R05636, EC 2.2.1.7). Catalysed by 1-deoxy-D-xylulose-5-phosphate synthase: dxs (MHEL_45880).
2. 1-Deoxy-D-xylulose 5-phosphate <=> 2-C-Methyl-D-erythritol 4-phosphate. 2-C-Methyl-D-erythritol 4-phosphate + NADP+ <=> 1-Deoxy-D-xylulose 5-phosphate + NADPH + H+ (R05688, EC 1.1.1.267). Catalysed by 1-deoxy-D-xylulose-5-phosphate reductoisomerase: dxr (MHEL_44130).
3. 2-C-Methyl-D-erythritol 4-phosphate <=> 4-(Cytidine 5'-diphospho)-2-C-methyl-D-erythritol. 2-C-Methyl-D-erythritol 4-phosphate + CTP <=> 4-(Cytidine 5'-diphospho)-2-C-methyl-D-erythritol + Diphosphate (R05633, EC 2.7.7.60). Catalysed by 2-C-methyl-D-erythritol 4-phosphate cytidylyltransferase: ispD (MHEL_27480).
4. 4-(Cytidine 5'-diphospho)-2-C-methyl-D-erythritol <=> 2-Phospho-4-(cytidine 5'-diphospho)-2-C-methyl-D-erythritol. 4-(Cytidine 5'-diphospho)-2-C-methyl-D-erythritol + ATP <=> 2-Phospho-4-(cytidine 5'-diphospho)-2-C-methyl-D-erythritol + ADP (R05634, EC 2.7.1.148). Catalysed by 4-diphosphocytidyl-2-C-methyl-D-erythritol kinase: ispE (MHEL_33310).
5. 2-Phospho-4-(cytidine 5'-diphospho)-2-C-methyl-D-erythritol <=> 2-C-Methyl-D-erythritol 2,4-cyclodiphosphate. 2-Phospho-4-(cytidine 5'-diphospho)-2-C-methyl-D-erythritol <=> 2-C-Methyl-D-erythritol 2,4-cyclodiphosphate + CMP (R05637, EC 4.6.1.12). Catalysed by 2-C-methyl-D-erythritol 2,4-cyclodiphosphate synthase: ispF (MHEL_27490).
6. 2-C-Methyl-D-erythritol 2,4-cyclodiphosphate <=> 1-Hydroxy-2-methyl-2-butenyl 4-diphosphate. 2-C-Methyl-D-erythritol 2,4-cyclodiphosphate + 2 Reduced ferredoxin <=> 1-Hydroxy-2-methyl-2-butenyl 4-diphosphate + H2O + 2 Oxidized ferredoxin (R08689, EC 1.17.7.1). Catalysed by (E)-4-hydroxy-3-methylbut-2-enyl-diphosphate synthase: ispG (MHEL_44150). Alternatively: 1-Hydroxy-2-methyl-2-butenyl 4-diphosphate + H2O + Oxidized flavodoxin <=> 2-C-Methyl-D-erythritol 2,4-cyclodiphosphate + Reduced flavodoxin (R10859, EC 1.17.7.3). Catalysed by (E)-4-hydroxy-3-methylbut-2-enyl-diphosphate synthase: ispG.
7. 1-Hydroxy-2-methyl-2-butenyl 4-diphosphate <=> Isopentenyl diphosphate. 1-Hydroxy-2-methyl-2-butenyl 4-diphosphate + 2 Reduced ferredoxin + 2 H+ <=> Isopentenyl diphosphate + 2 Oxidized ferredoxin + H2O (R05884, EC 1.17.7.4). Catalysed by 4-hydroxy-3-methylbut-2-en-1-yl diphosphate reductase: ispH (MHEL_09950).
8. Isopentenyl diphosphate <=> Dimethylallyl diphosphate (R01123, EC 5.3.3.2). Catalysed by isopentenyl-diphosphate Delta-isomerase: fni_1 (MHEL_34560), fni_2 (MHEL_42970).

## Heme biosynthesis, bacteria, glutamyl-tRNA => coproporphyrin III => heme (module M00926, complete in this genome)
1. L-Glutamyl-tRNA(Glu) <=> (S)-4-Amino-5-oxopentanoate. L-Glutamyl-tRNA(Glu) + NADPH + H+ <=> (S)-4-Amino-5-oxopentanoate + tRNA(Glu) + NADP+ (R04109, EC 1.2.1.70). Catalysed by glutamyl-tRNA reductase: hemA (MHEL_14520).
2. (S)-4-Amino-5-oxopentanoate <=> 5-Aminolevulinate. 5-Aminolevulinate <=> (S)-4-Amino-5-oxopentanoate (R02272, EC 5.4.3.8). Catalysed by glutamate-1-semialdehyde 2,1-aminomutase: MHEL_10780, hemL (MHEL_14310), MHEL_48110, MHEL_48190.
3. 5-Aminolevulinate <=> Porphobilinogen. 2 5-Aminolevulinate <=> Porphobilinogen + 2 H2O (R00036, EC 4.2.1.24). Catalysed by porphobilinogen synthase: hemB (MHEL_14490).
4. Porphobilinogen <=> Hydroxymethylbilane. 4 Porphobilinogen + H2O <=> Hydroxymethylbilane + 4 Ammonia (R00084, EC 2.5.1.61). Catalysed by hydroxymethylbilane synthase: hemC (MHEL_14510).
5. Hydroxymethylbilane <=> Uroporphyrinogen III. Hydroxymethylbilane <=> Uroporphyrinogen III + H2O (R03165, EC 4.2.1.75). Catalysed by uroporphyrinogen-III synthase: MHEL_56730; uroporphyrinogen III methyltransferase / synthase: hemD (MHEL_14500).
6. Uroporphyrinogen III <=> Coproporphyrinogen III. Uroporphyrinogen III <=> Coproporphyrinogen III + 4 CO2 (R03197, EC 4.1.1.37). Catalysed by uroporphyrinogen decarboxylase: hemE (MHEL_45910).
7. Coproporphyrinogen III <=> Coproporphyrin III. Coproporphyrinogen III + 3 Oxygen <=> Coproporphyrin III + 3 Hydrogen peroxide (R04178, EC 1.3.3.15). Catalysed by protoporphyrinogen/coproporphyrinogen III oxidase: hemY (MHEL_45920).
8. Coproporphyrin III <=> Fe-coproporphyrin III. Fe-coproporphyrin III + 2 H+ <=> Coproporphyrin III + Fe2+ (R11329, EC 4.99.1.9). Catalysed by protoporphyrin/coproporphyrin ferrochelatase: hemH (MHEL_48960).
9. Fe-coproporphyrin III <=> Heme. Fe-coproporphyrin III + 2 Hydrogen peroxide <=> Heme + 2 CO2 + 4 H2O (R11522, EC 1.3.98.5). Catalysed by hydrogen peroxide-dependent heme synthase: MHEL_45930.

## Deoxyribonucleotide biosynthesis, ADP/GDP/CDP/UDP => dATP/dGTP/dCTP/dUTP (module M00053, complete in this genome)
1. ADP <=> dADP. dADP + Thioredoxin disulfide + H2O <=> Thioredoxin + ADP (R02017, EC 1.17.4.1). Catalysed by ribonucleoside-diphosphate reductase alpha chain: nrdE (MHEL_41580); ribonucleoside-diphosphate reductase beta chain: nrdF2 (MHEL_41710).
2. dADP <=> dATP. ATP + dADP <=> ADP + dATP (R01137, EC 2.7.4.6). Catalysed by nucleoside-diphosphate kinase: ndk (MHEL_02060).
3. New starting compound: GDP <=> dGDP. dGDP + Thioredoxin disulfide + H2O <=> GDP + Thioredoxin (R02019, EC 1.17.4.1). Catalysed by ribonucleoside-diphosphate reductase alpha chain: nrdE; ribonucleoside-diphosphate reductase beta chain: nrdF2.
4. dGDP <=> dGTP. ATP + dGDP <=> ADP + dGTP (R01857, EC 2.7.4.6). Catalysed by nucleoside-diphosphate kinase: ndk.
5. New starting compound: CDP <=> dCDP. dCDP + Thioredoxin disulfide + H2O <=> Thioredoxin + CDP (R02024, EC 1.17.4.1). Catalysed by ribonucleoside-diphosphate reductase alpha chain: nrdE; ribonucleoside-diphosphate reductase beta chain: nrdF2.
6. dCDP <=> dCTP. ATP + dCDP <=> ADP + dCTP (R02326, EC 2.7.4.6). Catalysed by nucleoside-diphosphate kinase: ndk.
7. New starting compound: UDP <=> dUDP. dUDP + Thioredoxin disulfide + H2O <=> Thioredoxin + UDP (R02018, EC 1.17.4.1). Catalysed by ribonucleoside-diphosphate reductase alpha chain: nrdE; ribonucleoside-diphosphate reductase beta chain: nrdF2.
8. dUDP <=> dUTP. ATP + dUDP <=> ADP + dUTP (R02331, EC 2.7.4.6). Catalysed by nucleoside-diphosphate kinase: ndk.

## Siroheme biosynthesis, glutamyl-tRNA => siroheme (module M00846, complete in this genome)
1. L-Glutamyl-tRNA(Glu) <=> (S)-4-Amino-5-oxopentanoate. Reaction R04109 (hemA), as in step 1 of module M00926.
2. (S)-4-Amino-5-oxopentanoate <=> 5-Aminolevulinate. Reaction R02272 (MHEL_10780, hemL, MHEL_48110, MHEL_48190), as in step 2 of module M00926.
3. 5-Aminolevulinate <=> Porphobilinogen. Reaction R00036 (hemB), as in step 3 of module M00926.
4. Porphobilinogen <=> Hydroxymethylbilane. Reaction R00084 (hemC), as in step 4 of module M00926.
5. Hydroxymethylbilane <=> Uroporphyrinogen III. Reaction R03165 (MHEL_56730, hemD), as in step 5 of module M00926.
6. Uroporphyrinogen III <=> Precorrin 2. 2 S-Adenosyl-L-methionine + Uroporphyrinogen III <=> 2 S-Adenosyl-L-homocysteine + Precorrin 2 (R03194, EC 2.1.1.107). Catalysed by uroporphyrin-III C-methyltransferase / precorrin-2 dehydrogenase / sirohydrochlorin ferrochelatase: cobA (MHEL_44580); uroporphyrinogen III methyltransferase / synthase: hemD.
7. Precorrin 2 <=> Sirohydrochlorin. Precorrin 2 + NAD+ <=> Sirohydrochlorin + NADH + H+ (R03947, EC 1.3.1.76). Catalysed by uroporphyrin-III C-methyltransferase / precorrin-2 dehydrogenase / sirohydrochlorin ferrochelatase: cobA.
8. Sirohydrochlorin <=> Siroheme. Siroheme + 2 H+ <=> Fe2+ + Sirohydrochlorin (R02864, EC 4.99.1.4). Catalysed by uroporphyrin-III C-methyltransferase / precorrin-2 dehydrogenase / sirohydrochlorin ferrochelatase: cobA.

## Shikimate pathway, phosphoenolpyruvate + erythrose-4P => chorismate (module M00022, complete in this genome)
1. Phosphoenolpyruvate + D-Erythrose 4-phosphate <=> 2-Dehydro-3-deoxy-D-arabino-heptonate 7-phosphate. Phosphoenolpyruvate + D-Erythrose 4-phosphate + H2O <=> 2-Dehydro-3-deoxy-D-arabino-heptonate 7-phosphate + Orthophosphate (R01826, EC 2.5.1.54). Catalysed by 3-deoxy-7-phosphoheptulonate synthase: aroG (MHEL_58610).
2. 2-Dehydro-3-deoxy-D-arabino-heptonate 7-phosphate <=> 3-Dehydroquinate. 2-Dehydro-3-deoxy-D-arabino-heptonate 7-phosphate <=> 3-Dehydroquinate + Orthophosphate (R03083, EC 4.2.3.4). Catalysed by 3-dehydroquinate synthase: aroB (MHEL_47680).
3. 3-Dehydroquinate <=> 3-Dehydroshikimate. 3-Dehydroquinate <=> 3-Dehydroshikimate + H2O (R03084, EC 4.2.1.10). Catalysed by 3-dehydroquinate dehydratase II: aroQ (MHEL_47690).
4. 3-Dehydroshikimate <=> Shikimate. Shikimate + NADP+ <=> 3-Dehydroshikimate + NADPH + H+ (R02413, EC 1.1.1.25). Catalysed by shikimate dehydrogenase: MHEL_33000.
5. Shikimate <=> Shikimate 3-phosphate. ATP + Shikimate <=> ADP + Shikimate 3-phosphate (R02412, EC 2.7.1.71). Catalysed by shikimate kinase: aroK_1 (MHEL_47670).
6. Shikimate 3-phosphate <=> 5-O-(1-Carboxyvinyl)-3-phosphoshikimate. Phosphoenolpyruvate + Shikimate 3-phosphate <=> Orthophosphate + 5-O-(1-Carboxyvinyl)-3-phosphoshikimate (R03460, EC 2.5.1.19). Catalysed by 3-phosphoshikimate 1-carboxyvinyltransferase: aroA (MHEL_36750).
7. 5-O-(1-Carboxyvinyl)-3-phosphoshikimate <=> Chorismate. 5-O-(1-Carboxyvinyl)-3-phosphoshikimate <=> Chorismate + Orthophosphate (R01714, EC 4.2.3.5). Catalysed by chorismate synthase: aroC (MHEL_47660).

## Trans-cinnamate degradation, trans-cinnamate => acetyl-CoA (module M00545, complete in this genome)
1. trans-Cinnamate <=> cis-3-(3-Carboxyethenyl)-3,5-cyclohexadiene-1,2-diol. trans-Cinnamate + Oxygen + NADH + H+ <=> cis-3-(3-Carboxyethenyl)-3,5-cyclohexadiene-1,2-diol + NAD+ (R06783, EC 1.14.12.19). Catalysed by 3-phenylpropionate/trans-cinnamate dioxygenase ferredoxin reductase component: MHEL_01500.
2. cis-3-(3-Carboxyethenyl)-3,5-cyclohexadiene-1,2-diol <=> trans-2,3-Dihydroxycinnamate. Reaction R06785. No gene is listed for this step.
3. From the substrate of step 1: trans-Cinnamate <=> trans-3-Hydroxycinnamate. Reaction R06781. No gene is listed for this step.
4. trans-3-Hydroxycinnamate <=> trans-2,3-Dihydroxycinnamate. trans-3-Hydroxycinnamate + Oxygen + NADH + H+ <=> trans-2,3-Dihydroxycinnamate + H2O + NAD+ (R06787, EC 1.14.13.127). Catalysed by 3-(3-hydroxy-phenyl)propionate hydroxylase: mhpA_1 (MHEL_04990), mhpA_2 (MHEL_18190), mhpA_3 (MHEL_40910).
5. trans-2,3-Dihydroxycinnamate <=> 2-Hydroxy-6-ketononatrienedioate. trans-2,3-Dihydroxycinnamate + Oxygen <=> 2-Hydroxy-6-ketononatrienedioate (R06788, EC 1.13.11.16). Catalysed by 2,3-dihydroxyphenylpropionate 1,2-dioxygenase: mhpB (MHEL_04980).
6. 2-Hydroxy-6-ketononatrienedioate <=> 2-Hydroxy-2,4-pentadienoate. 2-Hydroxy-6-ketononatrienedioate + H2O <=> 2-Hydroxy-2,4-pentadienoate + Fumarate (R06789, EC 3.7.1.14). Catalysed by 2-hydroxy-6-oxonona-2,4-dienedioate hydrolase: MHEL_05000, MHEL_05460.
7. 2-Hydroxy-2,4-pentadienoate <=> 4-Hydroxy-2-oxopentanoate. 2-Hydroxy-2,4-pentadienoate + H2O <=> 4-Hydroxy-2-oxopentanoate (R02601, EC 4.2.1.80). Catalysed by 2-keto-4-pentenoate hydratase: MHEL_01630, MHEL_28210, hsaE (MHEL_40930).
8. 4-Hydroxy-2-oxopentanoate <=> Acetaldehyde. Acetaldehyde + Pyruvate <=> 4-Hydroxy-2-oxopentanoate (R00750, EC 4.1.3.39). Catalysed by 4-hydroxy 2-oxovalerate aldolase: MHEL_01570, bphI-2 (MHEL_28230), mhpE (MHEL_40950).
9. Acetaldehyde <=> Acetyl-CoA. Acetaldehyde + CoA + NAD+ <=> Acetyl-CoA + NADH + H+ (R00228, EC 1.2.1.10). Catalysed by acetaldehyde dehydrogenase: mhpF_1 (MHEL_01560), mhpF_2 (MHEL_28220), mhpF_3 (MHEL_40940).

## Pyrimidine deoxyribonucleotide biosynthesis, UDP => dTTP (module M00938, complete in this genome)
1. UDP <=> dUDP. Reaction R02018 (nrdE, nrdF2), as in step 7 of module M00053.
2. dUDP <=> dUTP. Reaction R02331 (ndk), as in step 8 of module M00053.
3. dUTP <=> dUMP. dUTP + H2O <=> dUMP + Diphosphate (R02100, EC 3.6.1.23). Catalysed by dUTP diphosphatase: dut (MHEL_45770).
4. dUMP <=> dTMP. dUMP + 5,10-Methylenetetrahydrofolate <=> Dihydrofolate + dTMP (R02101, EC 2.1.1.45). Catalysed by thymidylate synthase: thyA (MHEL_45090). Alternatively: 5,10-Methylenetetrahydrofolate + dUMP + NADPH + H+ <=> Tetrahydrofolate + dTMP + NADP+ (R06613, EC 2.1.1.148). Catalysed by thymidylate synthase (FAD): thyX (MHEL_45130).
5. dTMP <=> dTDP. ATP + dTMP <=> ADP + dTDP (R02094, EC 2.7.4.9). Catalysed by dTMP kinase: tmk (MHEL_36390).
6. dTDP <=> dTTP. ATP + dTDP <=> ADP + dTTP (R02093, EC 2.7.4.6). Catalysed by nucleoside-diphosphate kinase: ndk.

## UDP-MurNAc biosynthesis, Fru-6P => UDP-MurNAc (module M00995, complete in this genome)
1. D-Fructose 6-phosphate <=> D-Glucosamine 6-phosphate. L-Glutamine + D-Fructose 6-phosphate <=> L-Glutamate + D-Glucosamine 6-phosphate (R00768, EC 2.6.1.16). Catalysed by glutamine---fructose-6-phosphate transaminase (isomerizing): glmS (MHEL_34150).
2. D-Glucosamine 6-phosphate <=> alpha-D-Glucosamine 1-phosphate. alpha-D-Glucosamine 1-phosphate <=> D-Glucosamine 6-phosphate (R02060, EC 5.4.2.10). Catalysed by phosphoglucosamine mutase: glmM (MHEL_34100).
3. alpha-D-Glucosamine 1-phosphate <=> N-Acetyl-alpha-D-glucosamine 1-phosphate. Acetyl-CoA + alpha-D-Glucosamine 1-phosphate <=> CoA + N-Acetyl-alpha-D-glucosamine 1-phosphate (R05332, EC 2.3.1.157). Catalysed by bifunctional UDP-N-acetylglucosamine pyrophosphorylase / glucosamine-1-phosphate N-acetyltransferase: glmU (MHEL_33430).
4. N-Acetyl-alpha-D-glucosamine 1-phosphate <=> UDP-N-acetyl-alpha-D-glucosamine. UTP + N-Acetyl-alpha-D-glucosamine 1-phosphate <=> Diphosphate + UDP-N-acetyl-alpha-D-glucosamine (R00416, EC 2.7.7.23). Catalysed by bifunctional UDP-N-acetylglucosamine pyrophosphorylase / glucosamine-1-phosphate N-acetyltransferase: glmU.
5. UDP-N-acetyl-alpha-D-glucosamine <=> UDP-N-acetyl-3-(1-carboxyvinyl)-D-glucosamine. Phosphoenolpyruvate + UDP-N-acetyl-alpha-D-glucosamine <=> UDP-N-acetyl-3-(1-carboxyvinyl)-D-glucosamine + Orthophosphate (R00660, EC 2.5.1.7). Catalysed by UDP-N-acetylglucosamine 1-carboxyvinyltransferase: murA (MHEL_06400).
6. UDP-N-acetyl-3-(1-carboxyvinyl)-D-glucosamine <=> UDP-N-acetylmuramate. UDP-N-acetylmuramate + NAD+ <=> UDP-N-acetyl-3-(1-carboxyvinyl)-D-glucosamine + NADH + H+ (R03191, EC 1.3.1.98). Catalysed by UDP-N-acetylmuramate dehydrogenase: murB (MHEL_14770). Alternatively: UDP-N-acetylmuramate + NADP+ <=> UDP-N-acetyl-3-(1-carboxyvinyl)-D-glucosamine + NADPH + H+ (R03192, EC 1.3.1.98). Catalysed by UDP-N-acetylmuramate dehydrogenase: murB.

## Methylcitrate cycle (module M00982, complete in this genome)
1. Oxaloacetate + Propanoyl-CoA <=> 2-Methylcitrate. 2-Methylcitrate + CoA <=> Propanoyl-CoA + Oxaloacetate + H2O (R00931, EC 2.3.3.5). Catalysed by 2-methylcitrate synthase: gltA1.
2. 2-Methylcitrate <=> 2-Methyl-trans-aconitate. Reaction R11263. No gene is listed for this step.
3. 2-Methyl-trans-aconitate <=> (Z)-But-2-ene-1,2,3-tricarboxylate. Reaction R11264. No gene is listed for this step.
  Alternative to steps 2-3: 2-Methylcitrate <=> (Z)-But-2-ene-1,2,3-tricarboxylate. 2-Methylcitrate <=> (Z)-But-2-ene-1,2,3-tricarboxylate + H2O (R04424, EC 4.2.1.79). Catalysed by 2-methylcitrate dehydratase: MHEL_38110.
4. (Z)-But-2-ene-1,2,3-tricarboxylate <=> (2S,3R)-3-Hydroxybutane-1,2,3-tricarboxylate. (2S,3R)-3-Hydroxybutane-1,2,3-tricarboxylate <=> (Z)-But-2-ene-1,2,3-tricarboxylate + H2O (R04425, EC 4.2.1.99). Catalysed by aconitate hydratase A / 2-methylisocitrate dehydratase: acnA.
5. (2S,3R)-3-Hydroxybutane-1,2,3-tricarboxylate <=> Succinate. (2S,3R)-3-Hydroxybutane-1,2,3-tricarboxylate <=> Pyruvate + Succinate (R00409, EC 4.1.3.30). Catalysed by isocitrate/methylisocitrate lyase: aceA_1 (MHEL_14960), aceA_2 (MHEL_54160); methylisocitrate lyase: prpB (MHEL_38120).
6. Succinate <=> Fumarate. Reaction R02164 (sdhA_1, sdhA_2, MHEL_18520, sdhB, sdhC, sdhD), as in step 8 of module M00009.
7. Fumarate <=> (S)-Malate. Reaction R01082 (fumC), as in step 9 of module M00009.
8. (S)-Malate <=> Oxaloacetate. Reaction R00361 (mqo_1, mqo_2), as in step 10 of module M00009.

## Threonine biosynthesis, aspartate => homoserine => threonine (module M00018, complete in this genome)
1. L-Aspartate <=> 4-Phospho-L-aspartate. Reaction R00480 (ask), as in step 1 of module M00016.
2. 4-Phospho-L-aspartate <=> L-Aspartate 4-semialdehyde. Reaction R02291 (asd), as in step 2 of module M00016.
3. L-Aspartate 4-semialdehyde <=> L-Homoserine. L-Homoserine + NAD+ <=> L-Aspartate 4-semialdehyde + NADH + H+ (R01773, EC 1.1.1.3). Catalysed by homoserine dehydrogenase: MHEL_06630. Alternatively: L-Homoserine + NADP+ <=> L-Aspartate 4-semialdehyde + NADPH + H+ (R01775, EC 1.1.1.3). Catalysed by homoserine dehydrogenase: MHEL_06630.
4. L-Homoserine <=> O-Phospho-L-homoserine. ATP + L-Homoserine <=> ADP + O-Phospho-L-homoserine (R01771, EC 2.7.1.39). Catalysed by homoserine kinase: thrB (MHEL_06610).
5. O-Phospho-L-homoserine <=> L-Threonine. O-Phospho-L-homoserine + H2O <=> L-Threonine + Orthophosphate (R01466, EC 4.2.3.1). Catalysed by threonine synthase: thrC_1 (MHEL_06620), thrC_2 (MHEL_52490).
